One subsystem of Path2Models BMID000000142486, a genome-scale metabolic model of Helicobacter pylori (strain 51): 1 reaction and 1 gene.
The model assigns no subsystems; reactions are grouped by the KEGG pathway of their KEGG reaction, so a group may be only a fragment of its pathway. Arrows are two-way because the pipeline did not curate directions.

reaction | equation | compartment | EC | gene rule | PMID
butanoyl-CoA:acetyl-CoA C-butanoyltransferase | CoA + 3-oxohexanoyl-CoA ⇌ acetyl-CoA(4-) + butanoyl-CoA | intracellular | 2.3.1.155, 2.3.1.16, 2.3.1.9 | KHP_0632 | -

Subsystem: Fatty acid elongation